Veillonella_dispar (ChildrenGutMicrobialGEMs): Ubiquinone and other terpenoid-quinone biosynthesis
Organism: Veillonella dispar
15 reactions.

reaction | equation | compartment | EC | gene rule | PMID
rxn00527: L-Tyrosine:2-oxoglutarate aminotransferase | 2-Oxoglutarate + L-Tyrosine <-> L-Glutamate + p-hydroxyphenylpyruvate | cytosol | 2.6.1.1 | - | -
rxn03397 | S-Adenosyl-L-methionine + 2-Octaprenyl-6-methoxy-1,4-benzoquinone -> H+ + S-Adenosyl-homocysteine + 2-Octaprenyl-3-methyl-6-methoxy-1,4-benzoquinone | cytosol | 2.1.1.- | - | -
rxn04139: 2-Octaprenyl-3-methyl-6-methoxy-1,4-benzoquinone ,NADPH2:oxygen | NADPH + O2 + 2-Octaprenyl-3-methyl-6-methoxy-1,4-benzoquinone -> H2O + NADP + 2-Octaprenyl-3-methyl-5-hydroxy-6-methoxy-1,4-benzoquinone | cytosol | 1.14.13.- | unknown gene | -
rxn11946: 3-demethylubiquinone-9 3-o-methyltransferase | S-Adenosyl-L-methionine + 2-Octaprenyl-3-methyl-5-hydroxy-6-methoxy-1,4-benzoquinone -> S-Adenosyl-homocysteine + Ubiquinone-8 | cytosol | 2.1.1.64 | unknown gene | -
rxn04673 | 1-4-Dihydroxy-2-naphthoate + Phytyl diphosphate -> H+ + CO2 + PPi + Demethylphylloquinone | cytosol | 2.5.1.- | - | -
rxn04674 | S-Adenosyl-L-methionine + Demethylphylloquinone -> H+ + S-Adenosyl-homocysteine + Vitamin K1 | cytosol | 2.1.1.- | - | -
rxn01258: Chorismate hydroxymutase | Chorismate -> Isochorismate | cytosol | 5.4.4.2 | unknown gene | -
rxn11702: 2-succinyl-5-enolpyruvyl-6-hydroxy-3-cyclohexene-1-carboxylate | H+ + 2-Oxoglutarate + Isochorismate -> CO2 + 2-Succinyl-5-enolpyruvyl-6-hydroxy-3-cyclohexene-1-carboxylate | cytosol | 2.2.1.9 | - | -
rxn11703: 2-succinyl-6-hydroxy-2,4-cyclohexadiene-1-carboxylate synthase | 2-Succinyl-5-enolpyruvyl-6-hydroxy-3-cyclohexene-1-carboxylate -> Pyruvate + SHCHC | cytosol | 4.2.99.20 | unknown gene | -
rxn02832: O-succinylbenzoate-CoA synthase | SHCHC -> H2O + Succinylbenzoate | cytosol | 4.2.1.- | - | -
rxn02831: O-Succinylbenzoate:CoA ligase (AMP-forming) | H+ + ATP + CoA + Succinylbenzoate -> PPi + AMP + Succinylbenzoyl-CoA | cytosol | 6.2.1.26 | - | -
rxn05024 | H+ + Succinylbenzoyl-CoA -> H2O + 1,4-Dihydroxy-2-naphthoyl-CoA | cytosol | 4.1.3.36 | - | -
rxn03395: 2-octaprenyl-6-hydroxyphenol methylase | S-Adenosyl-L-methionine + 2-Octaprenyl-6-hydroxyphenol -> H+ + S-Adenosyl-homocysteine + 2-Octaprenyl-6-methoxyphenol | cytosol | 2.1.1.222 | unknown gene | -
rxn03893: Hydroxybenzoate octaprenyltransferase | Farnesylfarnesylgeraniol + 4-Hydroxybenzoate -> PPi + 3-Octaprenyl-4-hydroxybenzoate | cytosol | 2.5.1.- | unknown gene | -
rxn03393: Octaprenyl-hydroxybenzoate decarboxylase | H+ + 3-Octaprenyl-4-hydroxybenzoate -> CO2 + 2-Octaprenylphenol | cytosol | 4.1.1.- | unknown gene | -